Lactobacillus salivarius strain NCIMB8817 (Tjmoutinho/Lactobacillus): Drug metabolism - cytochrome P450
Organism: Ligilactobacillus salivarius
3 reactions and 3 genes.
The model file names no subsystems; reactions are grouped by the subsystem or pathway that their identifiers have in BiGG, VMH, KEGG or MetaCyc, so a group may be only a fragment of its pathway.

reaction | equation | compartment | EC | gene rule | PMID
rxn11838_c: 4-hydroxy-5-phenyltetrahydro-1,3-oxazin-2-one:NAD+ oxidoreductase | NAD + 4-Hydroxy-5-phenyltetrahydro-1,3-oxazin-2-one <-> NADH + H+ + 5-Phenyl-1,3-oxazinane-2,4-dione | cytosol | 1.1.1.1 | 1624__SBML_DOTISBML_DOT__peg_._456 or 1624__SBML_DOTISBML_DOT__peg_._501 or 1624__SBML_DOTISBML_DOT__peg_._607 | -
rxn11809_c: alcophosphamide:NAD+ oxidoreductase | NADH + H+ + Aldophosphamide <-> NAD + Alcophosphamide | cytosol | 1.1.1.1 | 1624__SBML_DOTISBML_DOT__peg_._456 or 1624__SBML_DOTISBML_DOT__peg_._501 or 1624__SBML_DOTISBML_DOT__peg_._607 | -
rxn11834_c: 2-phenyl-1,3-propanediol monocarbamate:NAD+ oxidoreductase | NAD + 2-Phenyl-1,3-propanediol monocarbamate <-> NADH + H+ + 3-Carbamoyl-2-phenylpropionaldehyde | cytosol | 1.1.1.1 | 1624__SBML_DOTISBML_DOT__peg_._456 or 1624__SBML_DOTISBML_DOT__peg_._501 or 1624__SBML_DOTISBML_DOT__peg_._607 | -